Triacylglycerol Metabolism TG(14:0/15:0/28:0) (SMP0007031, PW007889)

Organism: Saccharomyces cerevisiae
Category: Metabolite Pathway / Metabolic

Summary
A triglyceride (TG, triacylglycerol, TAG, or triacylglyceride) is an ester derived from glycerol and three fatty acids. The biosynthesis of triacylglycerol is localized to the endoplasmic reticulum membrane and starts with glycerol 3-phosphate reacting with acyl-CoA through a glycerol-3-phosphate O-acyltransferase resulting in the release of lysophosphatidic acid (LPA). This, in turn, reacts with an acyl-CoA through a lipase complex resulting in the release of CoA and phosphatidic acid. Phosphatidic acid reacts with water through a phosphatidic acid phosphohydrolase 1 resulting in the release of a phosphate and a diacylglycerol. This reaction can be reversed through a CTP-dependent diacylglycerol kinase. The diacylglycerol reacts in the endoplasmic reticulum with an acyl-CoA through a diacylglycerol O-acyltransferase resulting in the release of coenzyme A and a triacylglycerol. Triacylglycerol metabolism begins with a reaction with water through lipase resulting in the release of a fatty acid, hydrogen ion, and a diacylglycerol. Diacylglycerol then reacts with a lipase 3 resulting in the release of a fatty acid and a monoacylglycerol. Monoacylglycerol reacts with monoglyceride lipase resulting in the release of a fatty acid in glycerol.

Reactions
1. long-chain fatty acyl-CoA + Glycerol 3-phosphate => Coenzyme A + LPA(14:0/0:0); catalyst: Glycerol-3-phosphate O-acyltransferase (GPT2, SCT1); EC 2.3.1.15,2.3.1.42
2. long-chain fatty acyl-CoA + LPA(14:0/0:0) => Coenzyme A + PA(14:0/15:0); catalyst: oleoyl-CoA: lysophosphatidate acyltransferase (LOA1, ALE1, TGL4, SLC1, TGL5); EC 2.3.1.23,2.3.1.51
3. Water + PA(14:0/15:0) => DG(14:0/28:0/0:0) + Phosphate; catalyst: Phosphatidic acid phosphohydrolase 1 (PAH1); EC 3.1.3.4
4. Water + DG(14:0/28:0/0:0) => Palmitic acid + MG(15:0/0:0/0:0) + Hydrogen Ion; catalyst: Lipase 3 (TGL3); EC 3.1.1.3
5. Water + MG(15:0/0:0/0:0) => Glycerol + Palmitic acid + Hydrogen Ion; catalyst: Monoglyceride lipase (YJU3); EC 3.1.1.23
6. DG(14:0/28:0/0:0) + MG(15:0/0:0/0:0) => TG(14:0/15:0/28:0)
7. Water + TG(14:0/15:0/28:0) => DG(14:0/28:0/0:0) + Hydrogen Ion + Fatty Acid; catalyst: triacylglycerol lipase complex (TGL3, TGL4, TGL5, TGL1, TGL2); EC 3.1.1.13
8. DG(14:0/28:0/0:0) + Cytidine triphosphate => CDP + PA(14:0/15:0) + Hydrogen Ion; catalyst: CTP-dependent diacylglycerol kinase 1 (DGK1); EC 2.7.1.174
9. DG(14:0/28:0/0:0) + long-chain fatty acyl-CoA => Coenzyme A + TG(14:0/15:0/28:0); catalyst: Diacylglycerol O-acyltransferase 1 (DGA1); EC 2.3.1.20,2.3.1.22
10. long-chain fatty acyl-CoA + Glycerol 3-phosphate => Coenzyme A + LPA(14:0/0:0); catalyst: glycerol-3-phosphate O-acyltransferase / dihydroxyacetone phosphate acyltransferase (GPT2); EC 2.3.1.15,2.3.1.42

Proteins
Lipase 3 (TGL3, P40308); Lipase 2 (TGL2, P54857); Lipase 5 (TGL5, Q12043); Lipase 4 (TGL4, P36165); Diacylglycerol O-acyltransferase 1 (DGA1, Q08650); Sterol esterase TGL1 (TGL1, P34163); Monoglyceride lipase (YJU3, P28321); Glycerol-3-phosphate O-acyltransferase 2 (GPT2, P36148); Glycerol-3-phosphate O-acyltransferase 1 (SCT1, P32784); acyl-CoA:lyso-phospholipid acyltransferase (ALE1, Q08548); Probable 1-acyl-sn-glycerol-3-phosphate acyltransferase (SLC1, P33333); Lysophosphatidic acid:oleoyl-CoA acyltransferase 1 (LOA1, Q06508); glycerol-3-phosphate O-acyltransferase / dihydroxyacetone phosphate acyltransferase (GPT2, P36148); CTP-dependent diacylglycerol kinase 1 (DGK1, Q12382); Phosphatidic acid phosphohydrolase 1 (PAH1, P32567)

Metabolites
CDP; Coenzyme A; Cytidine triphosphate; DG(14:0/28:0/0:0); Fatty Acid; Glycerol; Glycerol 3-phosphate; Hydrogen Ion; LPA(14:0/0:0); MG(15:0/0:0/0:0); PA(14:0/15:0); Palmitic acid; Phosphate; TG(14:0/15:0/28:0); Water; long-chain fatty acyl-CoA

References
PMID 10515935, PMID 16916618, PMID 16267052, PMID 22345606, PMID 11544256, PMID 8196765, PMID 24374639, PMID 7608137, PMID 1332308, PMID 9169874, PMID 8972579, PMID 8203164, PMID 8408076, PMID 9169867